Phycisphaera-mikurensis (paromita98/RECONSTRUCTION-OF-GENOME-SCALE-METABOLIC-MODEL): retinoate biosynthesis I
Organism: Phycisphaera mikurensis
3 reactions and 1 gene.

- NAD + Retinol <-> H+ + NADH + Retinal in the cytosol. Retinol:NAD+ oxidoreductase (EC 1.1.1.1), no gene assigned. KEGG R02124; MetaNetX MNXR103439.
- H2O + NAD + Retinal <-> 2 H+ + NADH + Tretin M in the cytosol. retinal:NAD+ oxidoreductase (EC 1.2.1.36), encoded by NC_017080_1_3040676_3042100. KEGG R02123; MetaNetX MNXR103412.
- H2O + NAD + 9-cis-Retinal <-> 2 H+ + NADH + 9-cis-Retinoic acid in the cytosol. retinal:NAD+ oxidoreductase (EC 1.2.1.36), encoded by NC_017080_1_3040676_3042100. KEGG R08385; MetaNetX MNXR111930.